iRC1080 (opencobra/m_model_collection): Polyamine metabolism
Organism: an organism or community that the file does not name
5 reactions and 5 genes.
The model file names no subsystems; reactions are grouped by the subsystem or pathway that their identifiers have in BiGG, VMH, KEGG or MetaCyc, so a group may be only a fragment of its pathway.

1. agmatine deiminase, mitochondria (AGDI), EC 3.5.3.12
   Agmatine + H+ + H2O -> Ammonium + N-carbamoylputrescine  (mitochondria)
   Genes: CRv4_Au5.s1.g1160.t1

2. N-carbamoylputrescine amidase (CMPA), EC 3.5.1.53
   N-carbamoylputrescine + H+ + H2O -> Putrescine + Ammonium + CO2  (mitochondria)
   Genes: CRv4_Au5.s12.g3778.t1

3. putrescine:oxygen oxidoreductase (PTOR), EC 1.4.3.10, 1.4.3.22, 1.4.3.6
   Putrescine + O2 + H2O <-> Ammonium + 4-Aminobutanal + Hydrogen peroxide  (mitochondria)
   Genes: CRv4_Au5.s13.g4519.t1

4. agmatine deiminase, nucleus (AGDIn), EC 3.5.3.12
   H2O + H+ + Agmatine -> Ammonium + N-carbamoylputrescine  (nucleus)
   Genes: CRv4_Au5.s1.g1160.t1

5. ornithine decarboxylase, chloroplast (ORDCh), EC 4.1.1.17
   H+ + L-Ornithine -> CO2 + Putrescine  (chloroplast)
   Genes: CRv4_Au5.s1.g2348.t1 or CRv4_Au5.s3.g10345.t2

Genes: CRv4_Au5.s1.g1160.t1, CRv4_Au5.s12.g3778.t1, CRv4_Au5.s1.g2348.t1, CRv4_Au5.s3.g10345.t2, CRv4_Au5.s13.g4519.t1